Genome-scale model of Yarrowia lipolytica W29 (yhong075-sketch/iyali26_gem): Cysteine and methionine metabolism
Organism: Yarrowia lipolytica
28 reactions and 29 genes.

- acetyl-CoA + L-homoserine => coenzyme A + O-acetyl-L-homoserine in the cytoplasm. homoserine O-trans-acetylase (EC 2.3.1.31), encoded by YALI1_C33270g [YALI1C33270g] or COBRAProtein427 [YALI1E01235g].
- L-cysteine + O-acetyl-L-homoserine => acetate + L-cystathionine in the cytoplasm. cystathionine gamma-synthase (EC 2.5.1.48), encoded by YALI1_D21408g [YALI1D21408g].
- H2O + L-cystathionine => pyruvate + ammonium + L-homocysteine in the cytoplasm. cystathionine b-lyase (EC 4.4.1.8, 4.4.1.13), encoded by YALI1_D00614g [YALI1D00614g].
- 5-methyltetrahydropteroyltri-L-glutamic acid + L-homocysteine => L-methionine + tetrahydropteroyltri-L-glutamic acid in the cytoplasm. 5-methyltetrahydropteroyltriglutamate-homocysteine S-methyltransferase (EC 2.1.1.14), encoded by COBRAProtein64 [YALI1E15659g].
- H2O + L-methionine + ATP + H+_p+1 => phosphate + diphosphate + S-adenosyl-L-methionine in the cytoplasm. methionine adenosyltransferase (EC 2.5.1.6), encoded by YALI1_B19079g [YALI1B19079g].
- S-adenosyl-L-methionine => carbon dioxide + S-adenosylmethioninamine in the cytoplasm. adenosylmethionine decarboxylase (EC 4.1.1.50), encoded by COBRAProtein106 [YALI1D09712g] or YALI1_E24149g [YALI1E24149g].
- S-adenosylmethioninamine + putrescine => 3 H+_p+1 + 5'-S-methyl-5'-thioadenosine + spermidine in the cytoplasm. spermidine synthase (EC 2.5.1.16), encoded by YALI1_E05701g [YALI1E05701g] or YALI1_E39295g [YALI1E39295g].
- 4-methylthio-2-oxobutanoate + L-glutamate + H+_p+1 => 2-oxoglutarate + L-methionine in the cytoplasm. 2-keto-4-methylthiobutyrate transamination (EC 2.6.1.57), no gene assigned.
- H+_p+1 + 2-oxoglutarate + 3-Sulfino-L-alanine => L-glutamate + 3-Sulfinylpyruvate in the cytoplasm. 3-sulfino-L-alanine:2-oxoglutarate aminotransferase (EC 2.6.1.1), encoded by YALI1_B03198g [YALI1B03198g] or YALI1_F36966g [YALI1F36966g].
- H2O + 3-Sulfinylpyruvate => pyruvate + H+_p+1 + sulphite in the cytoplasm. NO NAME, no gene assigned.
- S-methyl-5-thio-alpha-D-ribose 1-phosphate + 2 H+_p+1 <=> S-methyl-5-thio-D-ribulose 1-phosphate in the cytoplasm. 5-methylthioribose-1-phosphate isomerase (EC 5.3.1.23), encoded by COBRAProtein66 [YALI1A16642g].
- S-methyl-5-thio-D-ribulose 1-phosphate => 5-(methylsulfanyl)-2,3-dioxopentyl phosphate + H2O + 2 H+_p+1 in the cytoplasm. 5-methylthio-5-deoxy-D-ribulose 1-phosphate dehydratase (EC 4.2.1.109), encoded by COBRAProtein65 [YALI1C28497g].
- hydrogen sulfide + O-acetyl-L-serine + H+_p+1 => acetate + L-cysteine in the cytoplasm. cysteine synthase (EC 2.5.1.47), encoded by COBRAProtein257 [YALI1E10364g] or YALI1_F18920g [YALI1F18920g] or YALI1_D33380g [YALI1D33380g].
- L-cysteine + O-succinyl-L-homoserine <=> L-cystathionine + succinate in the cytoplasm. O-succinylhomoserine lyase (L-cysteine) (EC 2.5.1.48, 4.4.1.1, 4.4.1.13), encoded by YALI1_D00614g [YALI1D00614g] or YALI1_F08705g [YALI1F08705g].
- oxygen + L-cysteine => H+_p+1 + 3-Sulfino-L-alanine in the cytoplasm. L-Cysteine:oxygen oxidoreductase (EC 1.13.11.20), encoded by COBRAProtein1042 [YALI1F15367g].
- O-acetyl-L-homoserine + hydrogen sulfide + H+_p+1 => L-homocysteine + acetate in the cytoplasm. O-acetylhomoserine (thiol)-lyase (EC 2.5.1.49), encoded by YALI1_D33380g [YALI1D33380g].
- L-homocysteine + S-adenosyl-L-methionine => L-methionine + S-adenosyl-L-homocysteine + H+_p+1 in the cytoplasm. homocysteine S-methyltransferase (EC 2.1.1.10, 2.1.1.-), encoded by YALI1_F32969g [YALI1F32969g].
- H2O + S-adenosyl-L-homocysteine => L-homocysteine + adenosine in the cytoplasm. adenosylhomocysteinase (EC 3.3.1.1, 3.13.2.1), encoded by YALI1_F15517g [YALI1F15517g].
- 2-oxoglutarate + L-cysteine <=> L-glutamate + Mercaptopyruvate in the cytoplasm. L-Cysteine:2-oxoglutarate aminotransferase (EC 2.6.1.1), encoded by YALI1_B03198g [YALI1B03198g] or YALI1_F36966g [YALI1F36966g].
- sulphite + Mercaptopyruvate => pyruvate + Thiosulfate in the cytoplasm. 3-Mercaptopyruvate:cyanide sulfurtransferase (EC 2.8.1.2), encoded by YALI1_F30877g [YALI1F30877g].
- O-acetyl-L-serine + Thiosulfate + Thioredoxin => H+_p+1 + acetate + L-cysteine + sulphite + Thioredoxin disulfide in the cytoplasm. O3-acetyl-L-serine:thiosulfate 2-amino-2-carboxyethyltransferase (reducing, L-cysteine-forming); O3-acetyl-L-serine acetate-lyase (thiosulfate-reducing, L-cysteine-forming) (EC 2.5.1.47), encoded by YALI1_D33380g [YALI1D33380g] or COBRAProtein257 [YALI1E10364g] or YALI1_F18920g [YALI1F18920g].
- 5-(methylsulfanyl)-2,3-dioxopentyl phosphate + 3 H2O => 3 H+_p+1 + 4-methylthio-2-oxobutanoate + formate + phosphate in the cytoplasm. 2,3-diketo-5-methylthio-1-phosphopentane degradation reaction (EC 1.13.11.54, 1.13.11.53, 3.1.3.77), encoded by COBRAProtein11 [YALI1A14287g] and COBRAProtein12 [YALI1D20706g].
- phosphate + 5'-S-methyl-5'-thioadenosine => adenine + S-methyl-5-thio-alpha-D-ribose 1-phosphate + 2 H+_p+1 in the cytoplasm. 5'-methylthioadenosine phosphorylase (EC 2.4.2.28), encoded by COBRAProtein56 [YALI1B17871g].
- O-acetyl-L-homoserine + methanethiol => L-methionine + acetate in the cytoplasm. O-acetylhomoserine (thiol)-lyase (EC 2.5.1.49), encoded by YALI1_D33380g [YALI1D33380g].
- acetyl-CoA + L-serine => coenzyme A + O-acetyl-L-serine in the cytoplasm. serine O-acetyltransferase (EC 2.3.1.30), no gene assigned.
- O-succinyl-L-homoserine + H2O => ammonium + 2-oxobutanoate + succinate in the cytoplasm. O-succinylhomoserine lyase (elimination) (EC 2.5.1.48), encoded by YALI1_C30440g [YALI1C30440g] or YALI1_D21408g [YALI1D21408g]. Closed in the default model.
- L-serine => H2O + dehydroalanine in the cytoplasm. L-Serine hydro-lyase (EC 4.3.1.17), encoded by COBRAProtein470 [YALI1E12987g] or YALI1_B21155g [YALI1B21155g].
- Thioredoxin + L-Methionine S-oxide => H2O + L-methionine + Thioredoxin disulfide in the cytoplasm. L-methionine:oxidized-thioredoxin S-oxidoreductase (EC 1.8.4.13, 1.8.4.14), encoded by YALI1_F32534g [YALI1F32534g].

Genes: COBRAProtein11, COBRAProtein12, COBRAProtein56, COBRAProtein64, COBRAProtein65, COBRAProtein66, YALI1_F15517g, COBRAProtein106, YALI1_E24149g, YALI1_D00614g, YALI1_D21408g, COBRAProtein257, YALI1_F18920g, YALI1_D33380g, YALI1_F32969g, YALI1_C33270g, COBRAProtein427, YALI1_B19079g, YALI1_F08705g, YALI1_E05701g, YALI1_E39295g, YALI1_C30440g, COBRAProtein470, YALI1_B21155g, COBRAProtein1042, YALI1_B03198g, YALI1_F36966g, YALI1_F30877g, YALI1_F32534g